One subsystem of Path2Models BMID000000140614, a genome-scale metabolic model of Lactobacillus brevis (strain ATCC 367 / JCM 1170): 25 reactions and 53 genes.
The model assigns no subsystems; reactions are grouped by the KEGG pathway of their KEGG reaction, so a group may be only a fragment of its pathway. Arrows are two-way because the pipeline did not curate directions.

- (6S)-5,6,7,8-tetrahydrofolate + N-formylmethionyl-tRNA(fMet) ⇌ 10-formyltetrahydrofolate(2-) + Met-tRNA(Met) in the intracellular. 10-Formyltetrahydrofolate:L-methionyl-tRNA N-formyltransferase (EC 2.1.2.9), encoded by LVIS_0965.
- H(+) + diphosphate(3-) + AMP + Met-tRNA(Met) ⇌ ATP + L-methionine zwitterion + tRNA(Met) in the intracellular. L-Methionine:tRNAMet ligase (AMP-forming) (EC 6.1.1.10), encoded by LVIS_0455.
- H(+) + ATP + L-cysteine zwitterion + tRNA(Cys) ⇌ diphosphate(3-) + AMP + L-cysteinyl-tRNA(Cys) in the intracellular. L-Cysteine:tRNA(Cys) ligase (AMP-forming) (EC 6.1.1.16), encoded by LVIS_0580 or MetaCyc_GJ8S_580_MONOMER.
- H(+) + diphosphate(3-) + AMP + L-isoleucyl-tRNA(Ile) ⇌ L-isoleucine zwitterion + ATP + tRNA(Ile) in the intracellular. L-Isoleucine:tRNA(Ile) ligase (AMP-forming) (EC 6.1.1.5), encoded by LVIS_1441 or MetaCyc_GJ8S_1441_MONOMER.
- H(+) + diphosphate(3-) + AMP + Asn-tRNA(Asn) ⇌ L-asparagine zwitterion + ATP + tRNA(Asn) in the intracellular. L-Asparagine:tRNA(Asn) ligase (AMP-forming) (EC 6.1.1.22), encoded by LVIS_2017 or MetaCyc_GJ8S_2017_MONOMER.
- H(+) + diphosphate(3-) + AMP + L-histidyl-tRNA(His) ⇌ L-histidine zwitterion + ATP + tRNA(His) in the intracellular. L-Histidine:tRNA(His) ligase (AMP-forming) (EC 6.1.1.21), encoded by LVIS_0735 or MetaCyc_GJ8S_735_MONOMER.
- H(+) + diphosphate(3-) + AMP + L-phenylalanyl-tRNA(Phe) ⇌ ATP + tRNA(Phe) + L-phenylalanine in the intracellular. L-Phenylalanine:tRNA(Ala) ligase (AMP-forming) (EC 6.1.1.20), encoded by LVIS_1009 or LVIS_1010 or MetaCyc_GJ8S_1010_MONOMER or MetaCyc_GJ8S_1009_MONOMER.
- 2 H(+) + diphosphate(3-) + AMP + Arg-tRNA(Arg) ⇌ ATP + L-argininium(1+) + tRNA(Arg) in the intracellular. L-Arginine:tRNA(Arg) ligase (AMP-forming) (EC 6.1.1.19), encoded by LVIS_1491 or MetaCyc_GJ8S_1491_MONOMER.
- H(+) + diphosphate(3-) + AMP + glycyl-tRNA(Gly) ⇌ glycine + ATP + tRNA(Gly) in the intracellular. glycine:tRNA(Gly) ligase (AMP-forming) (EC 6.1.1.14), encoded by LVIS_0753 or LVIS_0754 or MetaCyc_GJ8S_754_MONOMER or MetaCyc_GJ8S_753_MONOMER.
- ATP + L-aspartate(1-) + tRNA(Asp) ⇌ diphosphate(3-) + AMP + L-aspartyl-tRNA(Asn) in the intracellular. L-Aspartate:tRNA(Asp) ligase (AMP-forming) (EC 6.1.1.12, 6.1.1.23), encoded by LVIS_0736 or MetaCyc_GJ8S_736_MONOMER.
- H2O + ATP + L-glutamine zwitterion + L-aspartyl-tRNA(Asn) ⇌ 2 H(+) + ADP + L-glutamate + Asn-tRNA(Asn) + phosphate in the intracellular. Asp-tRNA(Asn):L-glutamine amido-ligase (ADP-forming) (EC 6.3.5.6), encoded by LVIS_1629 or LVIS_1630 or LVIS_1631.
- H2O + ATP + L-glutamine zwitterion + L-glutamyl-tRNA(Glu) ⇌ 2 H(+) + ADP + L-glutamate + Gln-tRNA(Gln) + phosphate in the intracellular. Glu-tRNA(Gln):L-glutamine amido-ligase(ADP-forming) (EC 6.3.5.7), encoded by LVIS_1629 or LVIS_1630 or LVIS_1631 or MetaCyc_GJ8S_1629_MONOMER or MetaCyc_GJ8S_1630_MONOMER or MetaCyc_GJ8S_1631_MONOMER.
- H(+) + diphosphate(3-) + AMP + Gln-tRNA(Gln) ⇌ ATP + L-glutamine zwitterion + tRNA(Gln) in the intracellular. L-Glutamine:tRNA(Gln) ligase (AMP-forming) (EC 6.1.1.18), no gene assigned.
- H(+) + ATP + tRNA(Gln) + L-glutamate ⇌ diphosphate(3-) + AMP + L-glutamyl-tRNA(Glu) in the intracellular. L-Glutamate:tRNA(Gln) ligase (AMP-forming) (EC 6.1.1.24), encoded by LVIS_0080 or LVIS_0579 or MetaCyc_GJ8S_579_MONOMER.
- ATP + L-glutamate + tRNA(Glu) ⇌ diphosphate(3-) + AMP + L-glutamyl-tRNA(Glu) in the intracellular. L-glutamate:tRNA(Glu) ligase (AMP-forming) (EC 6.1.1.17, 6.1.1.24), encoded by LVIS_0080 or LVIS_0579 or MetaCyc_GJ8S_80_MONOMER.
- H(+) + diphosphate(3-) + AMP + L-seryl-tRNA(Ser) ⇌ ATP + L-serine + tRNA(Ser) in the intracellular. L-Serine:tRNA(Ser) ligase (AMP-forming) (EC 6.1.1.11), encoded by LVIS_1710 or MetaCyc_GJ8S_1710_MONOMER.
- H(+) + ATP + L-serine + tRNA(Sec) ⇌ diphosphate(3-) + AMP + L-seryl-tRNA(Sec) in the intracellular. L-serine:tRNASec ligase (AMP-forming) (EC 6.1.1.11), encoded by LVIS_1710 or MetaCyc_GJ8S_1710_MONOMER.
- H(+) + diphosphate(3-) + AMP + L-valyl-tRNA(Val) ⇌ L-valine zwitterion + ATP + tRNA(Val) in the intracellular. L-Valine:tRNAVal ligase (AMP-forming) (EC 6.1.1.9), encoded by LVIS_1253 or MetaCyc_GJ8S_1253_MONOMER.
- H(+) + diphosphate(3-) + AMP + Ala-tRNA(Ala) ⇌ ATP + L-alanine zwitterion + tRNA(Ala) in the intracellular. L-Alanine:tRNA(Ala) ligase (AMP-forming) (EC 6.1.1.7), encoded by LVIS_1223 or MetaCyc_GJ8S_1223_MONOMER.
- H(+) + ATP + L-lysinium(1+) + MNXM95609 ⇌ diphosphate(3-) + AMP + L-lysyl-tRNA(Lys) in the intracellular. L-Lysine:tRNALys ligase (AMP-forming) (EC 6.1.1.6), encoded by LVIS_0071 or MetaCyc_GJ8S_71_MONOMER or MetaCyc_GJ8S_592_MONOMER.
- H(+) + diphosphate(3-) + AMP + Leu-tRNA(Leu) ⇌ L-leucine zwitterion + ATP + tRNA(Leu) in the intracellular. L-Leucine:tRNA(Leu) ligase (AMP-forming) (EC 6.1.1.4), encoded by LVIS_1062 or MetaCyc_GJ8S_1062_MONOMER.
- H(+) + diphosphate(3-) + AMP + L-threonyl-tRNA(Thr) ⇌ L-threonine zwitterion + ATP + tRNA(Thr) in the intracellular. L-Threonine:tRNA(Thr) ligase (AMP-forming) (EC 6.1.1.3), encoded by LVIS_1036 or MetaCyc_GJ8S_1036_MONOMER.
- H(+) + diphosphate(3-) + AMP + L-tryptophyl-tRNA(Trp) ⇌ ATP + tRNA(Trp) + L-tryptophan zwitterion in the intracellular. L-Tryptophan -tRNA(Trp) ligase (AMP-forming) (EC 6.1.1.2), encoded by LVIS_0448 or MetaCyc_GJ8S_448_MONOMER.
- H(+) + diphosphate(3-) + AMP + L-tyrosyl-tRNA(Tyr) ⇌ ATP + L-tyrosine zwitterion + tRNA(Tyr) in the intracellular. L-Tyrosine:tRNA(Tyr) ligase (AMP-forming) (EC 6.1.1.1), encoded by LVIS_0424 or LVIS_2214 or MetaCyc_GJ8S_424_MONOMER or MetaCyc_GJ8S_2214_MONOMER.
- H(+) + diphosphate(3-) + AMP + L-prolyl-tRNA(Pro) ⇌ L-proline + ATP + tRNA(Pro) in the intracellular. L-proline:tRNA(Pro) ligase (AMP-forming) (EC 6.1.1.15), encoded by LVIS_1342 or MetaCyc_GJ8S_1342_MONOMER.

Subsystem: Aminoacyl-tRNA biosynthesis